One subsystem of Path2Models BMID000000140738, a genome-scale metabolic model of Yersinia pestis A1122: 3 reactions and 3 genes.
The model assigns no subsystems; reactions are grouped by the KEGG pathway of their KEGG reaction, so a group may be only a fragment of its pathway. Arrows are two-way because the pipeline did not curate directions.

1. ATP:D-glucose 6-phosphotransferase, EC 2.7.1.1, 2.7.1.2
   H(+) + beta-D-glucose 6-phosphate(2-) + ADP <=> ATP + D-glucopyranose  (intracellular)
   Genes: A1122_11095

2. FMNH2:NADP+ oxidoreductase, EC 1.5.1.-, 1.5.1.29, 1.5.1.38, 1.5.1.39
   2 H(+) + flavin mononucleotide + NADPH <=> FMNH2 + NADP(+)  (intracellular)
   Genes: A1122_07525 or A1122_07005

3. FMNH2:NAD+ oxidoreductase, EC 1.5.1.-, 1.5.1.29, 1.5.1.39, 1.5.1.41, 1.5.1.42
   2 H(+) + NADH(2-) + flavin mononucleotide <=> FMNH2 + NAD(+)  (intracellular)
   Genes: A1122_07005 or A1122_07525

Subsystem: Butirosin and neomycin biosynthesis